One subsystem of CBE_2026 (Harry-Pollitt/cbe_draft_gem), a genome-scale metabolic model of an organism or community that the file does not name: 6 reactions and 1 gene.
The model file names no subsystems; reactions are grouped by the subsystem or pathway that their identifiers have in BiGG, VMH, KEGG or MetaCyc, so a group may be only a fragment of its pathway.

1. NADH hydratase
   H2O + NADH -> (R)-NADHX  (cytosol)
   Genes: none (spontaneous)
   MetaNetX MNXR159744

2. NADHX epimerase
   Adenosine 5'-(3-{5-[(2S)-5-carbamoyl-2-hydroxy-3,4-dihydropyridin-1-yl]-5-deoxy-?-D-ribofuranosyl} dihydrogen diphosphate) <-> (R)-NADHX  (cytosol)
   Genes: LKBDOH_01457
   MetaNetX MNXR159748

3. NADHX dehydratase
   ADP + Adenosine 5'-(3-{5-[(2S)-5-carbamoyl-2-hydroxy-3,4-dihydropyridin-1-yl]-5-deoxy-?-D-ribofuranosyl} dihydrogen diphosphate) -> AMP + H+ + NADH + Phosphate  (cytosol)
   Genes: LKBDOH_01457
   MetaNetX MNXR159747

4. NADPH hydratase
   H2O + NADPH -> (R)-NADPHX  (cytosol)
   Genes: none (spontaneous)
   MetaNetX MNXR159749

5. NADPHX epimerase
   (R)-NADPHX <-> (S)-NADPHX  (cytosol)
   Genes: LKBDOH_01457
   MetaNetX MNXR159752

6. NADPHX dehydratase
   ADP + (S)-NADPHX -> AMP + H+ + NADPH + Phosphate  (cytosol)
   Genes: LKBDOH_01457
   MetaNetX MNXR159751

Subsystem: Metabolite Repair